P2_A5 (Mvgnu/glyclact): Cysteine Metabolism
Organism: an organism or community that the file does not name
11 reactions and 14 genes.
The model file names no subsystems; reactions are grouped by the subsystem or pathway that their identifiers have in BiGG, VMH, KEGG or MetaCyc, so a group may be only a fragment of its pathway.

1. Adenylyl-sulfate kinase (ADSK), EC 2.7.1.25
   Adenosine 5'-phosphosulfate + ATP → ADP + H+ + 3'-Phosphoadenylyl sulfate  (cytosol)
   Genes: AIJAFFKC_00513
   Rhea 24152, 24153; KEGG R00509; MetaNetX MNXR95159

2. Phosphoadenylyl-sulfate reductase (thioredoxin) (PAPSR), EC 1.8.4.8
   3'-Phosphoadenylyl sulfate + Reduced thioredoxin → 2 H+ + Adenosine 3',5'-bisphosphate + Sulfite + Oxidized thioredoxin  (cytosol)
   Genes: AIJAFFKC_01002 or AIJAFFKC_01127 or AIJAFFKC_02404
   KEGG R02021; MetaNetX MNXR102376

3. Sulfite reductase (NADPH2) (SULR), EC 1.8.1.2
   5 H+ + 3 NADPH + Sulfite → 3 H2O + Hydrogen sulfide + 3 NADP+  (cytosol)
   Genes: AIJAFFKC_00433
   Rhea 13801, 13802; KEGG R00858; MetaNetX MNXR104650

4. Cysteine synthase (CYSS), EC 2.5.1.47, 2.5.1.65
   O-Acetyl-L-serine + Hydrogen sulfide → Acetate + L-Cysteine + H+  (cytosol)
   Genes: AIJAFFKC_01806
   Rhea 14829, 14830; KEGG R00897; MetaNetX MNXR97007

5. Cysteine Desulfhydrase (CYSDS), EC 4.4.1.1, 4.4.1.28, 4.4.1.8
   L-Cysteine + H2O → Hydrogen sulfide + Ammonium + Pyruvate  (cytosol)
   Genes: AIJAFFKC_01807 or AIJAFFKC_02326
   Rhea 24931, 24932; KEGG R00782; MetaNetX MNXR96994

6. Cysteine transaminase (CYSTA), EC 2.6.1.1, 2.6.1.3
   2-Oxoglutarate + L-Cysteine → L-Glutamate + Mercaptopyruvate  (cytosol)
   Genes: AIJAFFKC_00489
   Rhea 17441, 17442; KEGG R00895, R00896; MetaNetX MNXR96990

7. 3-mercaptopyruvate sulfurtransferase (MCPST), EC 2.8.1.2
   Hydrogen cyanide + Mercaptopyruvate → H+ + Pyruvate + Thiocyanate  (cytosol)
   Rhea 21740, 21741; KEGG R03106; MetaNetX MNXR138585

8. Alanyl aminopeptidase (cys-gly) (AMPTASECG), EC 3.4.11.1, 3.4.11.2, 3.4.11.23, 3.4.13.-, 3.4.13.18
   Cys Gly + H2O → L-Cysteine + Glycine  (cytosol)
   Genes: AIJAFFKC_00323 or AIJAFFKC_01805 or AIJAFFKC_02238
   Rhea 28783, 28784; KEGG R00899; MetaNetX MNXR95828

9. Serine O-acetyltransferase (SERAT), EC 2.3.1.30
   Acetyl-CoA + L-Serine ⇌ O-Acetyl-L-serine + CoA  (cytosol)
   Genes: AIJAFFKC_01808
   Rhea 24560, 24561; KEGG R00586; MetaNetX MNXR104275

10. O-acetyl-L-serine sulfhydrylase (SLCYSS), EC 2.5.1.47
   O-Acetyl-L-serine + Thiosulfate → Acetate + S-Sulfo-L-cysteine  (cytosol)
   Genes: AIJAFFKC_02405
   Rhea 30891, 30892; KEGG R03132; MetaNetX MNXR95415

11. S-sulfo-L-cysteine sulfite lyase (SCYSSL)
   2 Reduced glutathione + S-Sulfo-L-cysteine → L-Cysteine + Oxidized glutathione + H+ + Sulfite  (cytosol)
   MetaNetX MNXR104299